Pathway: 2-Oxocarboxylic acid metabolism - Rhizobium sp. K102
KEGG pathway rhik01210
Organism: Rhizobium sp. K102 (Prokaryotes > Bacteria > Alphaproteobacteria > Rhizobium)
Derived from the reference map by orthology, which does not show that the pathway is active here.
Only part of this genome's gene assignments is listed here.
Class: Pathway map

Leucine biosynthesis, 2-oxoisovalerate => 2-oxoisocaproate (module M00432, complete in this genome)
1. 3-Methyl-2-oxobutanoic acid + Acetyl-CoA => alpha-Isopropylmalate. alpha-Isopropylmalate + CoA <=> Acetyl-CoA + 3-Methyl-2-oxobutanoic acid + H2O (R01213, EC 2.3.3.13). Catalysed by 2-isopropylmalate synthase: leuA (MHI61_08085), cimA (MHI61_16280).
2. alpha-Isopropylmalate => (2R,3S)-3-Isopropylmalate. alpha-Isopropylmalate <=> 2-Isopropylmaleate + H2O (R03968, EC 4.2.1.33). Catalysed by 3-isopropylmalate/(R)-2-methylmalate dehydratase large subunit: leuC (MHI61_24715); 3-isopropylmalate/(R)-2-methylmalate dehydratase small subunit: leuD (MHI61_24005). Then: (2R,3S)-3-Isopropylmalate <=> 2-Isopropylmaleate + H2O (R04001, EC 4.2.1.33). Catalysed by 3-isopropylmalate/(R)-2-methylmalate dehydratase large subunit: leuC; 3-isopropylmalate/(R)-2-methylmalate dehydratase small subunit: leuD.
3. (2R,3S)-3-Isopropylmalate => 4-Methyl-2-oxopentanoate. (2R,3S)-3-Isopropylmalate + NAD+ <=> (2S)-2-Isopropyl-3-oxosuccinate + NADH + H+ (R04426, EC 1.1.1.85). Catalysed by 3-isopropylmalate dehydrogenase: leuB (MHI61_23995). Then: 4-Methyl-2-oxopentanoate + CO2 <=> (2S)-2-Isopropyl-3-oxosuccinate (R01652). Non-enzymatic.

Ornithine biosynthesis, glutamate => ornithine (module M00028, partly present)
1. L-Glutamate => N-Acetyl-L-glutamate. Reaction R00259.
2. N-Acetyl-L-glutamate => N-Acetyl-L-glutamate 5-phosphate. ATP + N-Acetyl-L-glutamate <=> ADP + N-Acetyl-L-glutamate 5-phosphate (R02649, EC 2.7.2.8). Catalysed by acetylglutamate kinase: argB (MHI61_21550).
3. N-Acetyl-L-glutamate 5-phosphate => N-Acetyl-L-glutamate 5-semialdehyde. N-Acetyl-L-glutamate 5-semialdehyde + Orthophosphate + NADP+ <=> N-Acetyl-L-glutamate 5-phosphate + NADPH + H+ (R03443, EC 1.2.1.38). Catalysed by N-acetyl-gamma-glutamyl-phosphate reductase: argC (MHI61_15630).
4. N-Acetyl-L-glutamate 5-semialdehyde => N-Acetylornithine. Reaction R02283.
5. N-Acetylornithine => L-Ornithine. N-Acetylornithine + H2O <=> Acetate + L-Ornithine (R00669, EC 3.5.1.16). Catalysed by acetylornithine deacetylase: argE (MHI61_27995).

Isoleucine biosynthesis, pyruvate => 2-oxobutanoate (module M00535, partly present)
1. Pyruvate => (R)-2-Methylmalate. Reaction R07399.
2. (R)-2-Methylmalate => 2-Methylmaleate. (R)-2-Methylmalate <=> 2-Methylmaleate + H2O (R03896, EC 4.2.1.35). Catalysed by 3-isopropylmalate/(R)-2-methylmalate dehydratase large subunit: leuC; 3-isopropylmalate/(R)-2-methylmalate dehydratase small subunit: leuD.
3. 2-Methylmaleate => D-erythro-3-Methylmalate. 2-Methylmaleate + H2O <=> D-erythro-3-Methylmalate (R03898, EC 4.2.1.35). Catalysed by 3-isopropylmalate/(R)-2-methylmalate dehydratase large subunit: leuC; 3-isopropylmalate/(R)-2-methylmalate dehydratase small subunit: leuD.
4. D-erythro-3-Methylmalate => 2-Oxobutanoate. 2-Oxobutanoate + CO2 + NADH + H+ <=> D-erythro-3-Methylmalate + NAD+ (R00994, EC 1.1.1.85). Catalysed by 3-isopropylmalate dehydrogenase: leuB.

Further reactions
- Pyruvate => (S)-2-Acetolactate. (S)-2-Acetolactate + CO2 <=> 2 Pyruvate (R00226, EC 2.2.1.6). Catalysed by acetolactate synthase I/III small subunit: ilvN (MHI61_09465).
- (S)-2-Acetolactate <=> 3-Hydroxy-3-methyl-2-oxobutanoic acid (R05071, EC 1.1.1.86). Catalysed by ketol-acid reductoisomerase: ilvC (MHI61_09720).
- 3-Hydroxy-3-methyl-2-oxobutanoic acid => (R)-2,3-Dihydroxy-3-methylbutanoate. (R)-2,3-Dihydroxy-3-methylbutanoate + NADP+ <=> 3-Hydroxy-3-methyl-2-oxobutanoic acid + NADPH + H+ (R04440, EC 1.1.1.86). Catalysed by ketol-acid reductoisomerase: ilvC.
- 2-Oxobutanoate => (S)-2-Aceto-2-hydroxybutanoate. Pyruvate + 2-Oxobutanoate <=> (S)-2-Aceto-2-hydroxybutanoate + CO2 (R08648, EC 2.2.1.6). Catalysed by acetolactate synthase I/III small subunit: ilvN.
- (S)-2-Aceto-2-hydroxybutanoate <=> (R)-3-Hydroxy-3-methyl-2-oxopentanoate (R05069, EC 1.1.1.86). Catalysed by ketol-acid reductoisomerase: ilvC.
- (R)-3-Hydroxy-3-methyl-2-oxopentanoate => (R)-2,3-Dihydroxy-3-methylpentanoate. (R)-2,3-Dihydroxy-3-methylpentanoate + NADP+ <=> (R)-3-Hydroxy-3-methyl-2-oxopentanoate + NADPH + H+ (R05068, EC 1.1.1.86). Catalysed by ketol-acid reductoisomerase: ilvC.
- 4-Phospho-L-aspartate => L-Aspartate 4-semialdehyde. L-Aspartate 4-semialdehyde + Orthophosphate + NADP+ <=> 4-Phospho-L-aspartate + NADPH + H+ (R02291, EC 1.2.1.11). Catalysed by aspartate-semialdehyde dehydrogenase: MHI61_23955.
- Links 2-Oxoglutarate + L-Phenylalanine and L-Glutamate + Phenylpyruvate. L-Phenylalanine + 2-Oxoglutarate <=> Phenylpyruvate + L-Glutamate (R00694, EC 2.6.1.1). Catalysed by aspartate aminotransferase: MHI61_27915.
- Links 2-Oxoglutarate + L-Tyrosine and L-Glutamate + 3-(4-Hydroxyphenyl)pyruvate. L-Tyrosine + 2-Oxoglutarate <=> 3-(4-Hydroxyphenyl)pyruvate + L-Glutamate (R00734, EC 2.6.1.1). Catalysed by aspartate aminotransferase: MHI61_27915.
- 2-Oxoglutarate => Succinyl-CoA. 2-Oxoglutarate + CoA + NAD+ <=> Succinyl-CoA + CO2 + NADH + H+ (R08549, EC 1.2.1.105). Catalysed by dihydrolipoyl dehydrogenase: lpdA (MHI61_13620), lpdA (MHI61_25145), lpdA (MHI61_30805); 2-oxoglutarate dehydrogenase E2 component (dihydrolipoamide succinyltransferase): odhB (MHI61_25120).
- 2-Oxoadipate => Glutaryl-CoA. 2-Oxoadipate + CoA + NAD+ <=> Glutaryl-CoA + CO2 + NADH + H+ (R01933, EC 1.2.1.-). Catalysed by dihydrolipoyl dehydrogenase: lpdA; 2-oxoglutarate dehydrogenase E2 component (dihydrolipoamide succinyltransferase): odhB.
- Pyruvate => Acetyl-CoA. Pyruvate + CoA + NAD+ <=> Acetyl-CoA + CO2 + NADH + H+ (R00209, EC 1.2.1.104). Catalysed by pyruvate dehydrogenase E1 component subunit alpha: pdhA (MHI61_13645); dihydrolipoyl dehydrogenase: lpdA.
- 3-Methyl-2-oxobutanoic acid => 2-Methylpropanoyl-CoA. 3-Methyl-2-oxobutanoic acid + CoA + NAD+ <=> 2-Methylpropanoyl-CoA + CO2 + NADH + H+ (R01210, EC 1.2.1.25). Catalysed by 2-oxoisovalerate dehydrogenase E1 component subunit alpha: MHI61_30820; dihydrolipoyl dehydrogenase: lpdA.
- (S)-3-Methyl-2-oxopentanoic acid => (S)-2-Methylbutanoyl-CoA. (S)-3-Methyl-2-oxopentanoic acid + CoA + NAD+ <=> (S)-2-Methylbutanoyl-CoA + CO2 + NADH + H+ (R03171, EC 1.2.1.25). Catalysed by 2-oxoisovalerate dehydrogenase E1 component subunit alpha: MHI61_30820; dihydrolipoyl dehydrogenase: lpdA.
- Oxaloacetate <=> L-Aspartate. L-Aspartate + 2-Oxoglutarate <=> Oxaloacetate + L-Glutamate (R00355, EC 2.6.1.1). Catalysed by aspartate aminotransferase: MHI61_27915.
- alpha-Isopropylmalate => (2R,3S)-3-Isopropylmalate. (2R,3S)-3-Isopropylmalate <=> alpha-Isopropylmalate (R10170, EC 4.2.1.33). Catalysed by 3-isopropylmalate/(R)-2-methylmalate dehydratase large subunit: leuC; 3-isopropylmalate/(R)-2-methylmalate dehydratase small subunit: leuD.
- (2R,3S)-3-Isopropylmalate => 4-Methyl-2-oxopentanoate. (2R,3S)-3-Isopropylmalate + NAD+ <=> 4-Methyl-2-oxopentanoate + CO2 + NADH + H+ (R10052, EC 1.1.1.85). Catalysed by 3-isopropylmalate dehydrogenase: leuB.
- 4-Methyl-2-oxopentanoate => 3-Methylbutanoyl-CoA. 4-Methyl-2-oxopentanoate + CoA + NAD+ <=> 3-Methylbutanoyl-CoA + CO2 + NADH + H+ (R01651, EC 1.2.1.25). Catalysed by 2-oxoisovalerate dehydrogenase E1 component subunit alpha: MHI61_30820; dihydrolipoyl dehydrogenase: lpdA.
- 2-(2'-Methylthio)ethylmalic acid <=> 3-(2'-Methylthio)ethylmalic acid (R08620, EC 4.2.1.170). Catalysed by 3-isopropylmalate/(R)-2-methylmalate dehydratase large subunit: leuC.
- 2-(3'-Methylthio)propylmalic acid <=> 3-(3'-Methylthio)propylmalic acid (R08624, EC 4.2.1.170). Catalysed by 3-isopropylmalate/(R)-2-methylmalate dehydratase large subunit: leuC.
- 2-(4'-Methylthio)butylmalic acid <=> 3-(4'-Methylthio)butylmalic acid (R08628, EC 4.2.1.170). Catalysed by 3-isopropylmalate/(R)-2-methylmalate dehydratase large subunit: leuC.
- 2-(5'-Methylthio)pentylmalic acid <=> 3-(5'-Methylthio)pentylmalic acid (R08634, EC 4.2.1.170). Catalysed by 3-isopropylmalate/(R)-2-methylmalate dehydratase large subunit: leuC.
- 2-(6'-Methylthio)hexylmalic acid <=> 3-(6'-Methylthio)hexylmalic acid (R08641, EC 4.2.1.170). Catalysed by 3-isopropylmalate/(R)-2-methylmalate dehydratase large subunit: leuC.
- 2-(7'-Methylthio)heptylmalic acid <=> 3-(7'-Methylthio)heptylmalic acid (R08645, EC 4.2.1.170). Catalysed by 3-isopropylmalate/(R)-2-methylmalate dehydratase large subunit: leuC.

Modules complete in this genome
- Leucine biosynthesis, 2-oxoisovalerate => 2-oxoisocaproate (M00432)
